Histidine metabolism in an organism or community that the file does not name
Subsystem of Cylindrospermopsis_SEED_model (TZhang-ui/cyanobacteria-thermal-boundaries), a genome-scale metabolic model of an organism or community that the file does not name. It holds 14 reactions and 16 genes.
The model file names no subsystems; reactions are grouped by the subsystem or pathway that their identifiers have in BiGG, VMH, KEGG or MetaCyc, so a group may be only a fragment of its pathway.

- 2-Oxoglutarate + L-histidinol-phosphate ⇌ L-Glutamate + imidazole acetol-phosphate in the cytosol_0. 5-Amino-2-oxopentanoate:2-oxoglutarate aminotransferase (EC 2.6.1.9), encoded by HGD76_00645 and unknown gene.
- L-Glutamate + Formamide → H2O + N-Formimino-L-glutamate in the cytosol_0. N-Formimino-L-glutamate formiminohydrolase (EC 3.5.3.8), encoded by HGD76_12470.
- L-Glutamate + 5-Formiminotetrahydrofolate ⇌ Tetrahydrofolate + N-Formimino-L-glutamate in the cytosol_0. 5-Formiminotetrahydrofolate:L-glutamate N-formiminotransferase (EC 2.1.2.5), encoded by HGD76_20610 or HGD76_17035.
- ATP + PRPP → PPi + H+ + Phosphoribosyl-ATP in the cytosol_0. 1 5 phospho D ribosyl ATP diphosphate phospho alpha D ribosyl transferase (EC 2.4.2.17), encoded by unknown gene and HGD76_08210.
- H2O + Phosphoribosyl-ATP → PPi + 2 H+ + Phosphoribosyl-AMP in the cytosol_0. Phosphoribosyl-ATP pyrophosphohydrolase (EC 3.6.1.31), encoded by HGD76_03015 and (HGD76_10400 or HGD76_03015).
- H2O + Phosphoribosyl-AMP ⇌ phosphoribosylformiminoaicar-phosphate in the cytosol_0. 1-(5-phospho-D-ribosyl)-AMP 1,6-hydrolase (EC 3.5.4.19), encoded by (HGD76_10400 or HGD76_03015) and HGD76_03015.
- H+ + phosphoribosylformiminoaicar-phosphate ⇌ phosphoribulosylformimino-AICAR-phosphate in the cytosol_0. N 5 Phospho D ribosylformimino 5 amino 1 5 phospho D ribosyl 4 imidazolecarboxamide ketol isomerase (EC 5.3.1.16), encoded by HGD76_21665.
- L-Glutamine + phosphoribulosylformimino-AICAR-phosphate → L-Glutamate + 2 H+ + D-erythro-imidazol-glycerol-phosphate + AICAR in the cytosol_0. Imidazole-glycerol-3-phosphate synthase (EC 2.4.2.-, 4.1.3.-, 4.3.2.10), encoded by unknown gene and HGD76_20175.
- D-erythro-imidazol-glycerol-phosphate → H2O + imidazole acetol-phosphate in the cytosol_0. D-erythro-1-(Imidazol-4-yl)glycerol 3-phosphate hydro-lyase (EC 4.2.1.19), encoded by HGD76_07800 or HGD76_21885.
- H2O + L-histidinol-phosphate → Phosphate + L-Histidinol in the cytosol_0. L-Histidinol-phosphate phosphohydrolase (EC 3.1.3.15), encoded by HGD76_21820.
- NAD + L-Histidinol ⇌ NADH + H+ + L-Histidinal in the cytosol_0. L-Histidinol:NAD+ oxidoreductase (EC 1.1.1.23), encoded by HGD76_03370 or HGD76_03370.
- H2O + NAD + L-Histidinal → NADH + 2 H+ + L-Histidine in the cytosol_0. L-Histidinal:NAD+ oxidoreductase (EC 1.1.1.23), encoded by HGD76_03370 or HGD76_03370.
- H+ + L-Histidine ⇌ CO2 + Histamine in the cytosol_0. L histidine carboxy lyase histamine forming (EC 4.1.1.22, 4.1.1.28), encoded by HGD76_09395.
- H2O + NAD + Imidazole acetaldehyde → NADH + 2 H+ + 4-Imidazoleacetate in the cytosol_0. Imidazole acetaldehyde:NAD+ oxidoreductase (EC 1.2.1.3), encoded by HGD76_22405 or HGD76_07015.